Cardiolipin Biosynthesis CL(10:0/i-17:0/21:0/a-25:0) (SMP0181955, PW183647)

Organism: Homo sapiens
Category: Metabolite Pathway / Metabolic

Summary
Cardiolipin (CL) is an important component of the inner mitochondrial membrane where it constitutes about 20% of the total lipid composition. It is essential for the optimal function of numerous enzymes that are involved in mitochondrial energy metabolism (Wikipedia). Cardiolipin biosynthesis occurs mainly in the mitochondria, but there also exists an alternative synthesis route for CDP-diacylglycerol that takes place in the endoplasmic reticulum. This second route may supplement this pathway. All membrane-localized enzymes are coloured dark green in the image. First, dihydroxyacetone phosphate (or glycerone phosphate) from glycolysis is used by the cytosolic enzyme glycerol-3-phosphate dehydrogenase [NAD(+)] to synthesize sn-glycerol 3-phosphate. Second, the mitochondrial outer membrane enzyme glycerol-3-phosphate acyltransferase esterifies an acyl-group to the sn-1 position of sn-glycerol 3-phosphate to form 1-acyl-sn-glycerol 3-phosphate (lysophosphatidic acid or LPA). Third, the enzyme 1-acyl-sn-glycerol-3-phosphate acyltransferase converts LPA into phosphatidic acid (PA or 1,2-diacyl-sn-glycerol 3-phosphate) by esterifying an acyl-group to the sn-2 position of the glycerol backbone. PA is then transferred to the inner mitochondrial membrane to continue cardiolipin synthesis. Fourth, magnesium-dependent phosphatidate cytidylyltransferase catalyzes the conversion of PA into CDP-diacylglycerol. Fifth, CDP-diacylglycerol--glycerol-3-phosphate 3-phosphatidyltransferase synthesizes phosphatidylglycerophosphate (PGP). Sixth, phosphatidylglycerophosphatase and protein-tyrosine phosphatase dephosphorylates PGP to form phosphatidylglycerol (PG). Last, cardiolipin synthase catalyzes the synthesis of cardiolipin by transferring a phosphatidyl group from a second CDP-diacylglycerol to PG. It requires a divalent metal cation cofactor.

References
PMID 16678169, PMID 21173190, PMID 22409430, PMID 18238778, PMID 16460752, PMID 24549054, PMID 7772607, PMID 14702039, PMID 17974005